# Cardiolipin Biosynthesis CL(13:0/15:0/17:0/a-21:0) (SMP0303927)

Organism: Mus musculus
Category: Metabolite Pathway / Metabolic

## Summary
Cardiolipin (CL) is an important component of the inner mitochondrial membrane where it constitutes about 20% of the total lipid composition. It is essential for the optimal function of numerous enzymes that are involved in mitochondrial energy metabolism (Wikipedia). Cardiolipin biosynthesis occurs mainly in the mitochondria, but there also exists an alternative synthesis route for CDP-diacylglycerol that takes place in the endoplasmic reticulum. This second route may supplement this pathway. All membrane-localized enzymes are coloured dark green in the image. First, dihydroxyacetone phosphate (or glycerone phosphate) from glycolysis is used by the cytosolic enzyme glycerol-3-phosphate dehydrogenase [NAD(+)] to synthesize sn-glycerol 3-phosphate. Second, the mitochondrial outer membrane enzyme glycerol-3-phosphate acyltransferase esterifies an acyl-group to the sn-1 position of sn-glycerol 3-phosphate to form 1-acyl-sn-glycerol 3-phosphate (lysophosphatidic acid or LPA). Third, the enzyme 1-acyl-sn-glycerol-3-phosphate acyltransferase converts LPA into phosphatidic acid (PA or 1,2-diacyl-sn-glycerol 3-phosphate) by esterifying an acyl-group to the sn-2 position of the glycerol backbone. PA is then transferred to the inner mitochondrial membrane to continue cardiolipin synthesis. Fourth, magnesium-dependent phosphatidate cytidylyltransferase catalyzes the conversion of PA into CDP-diacylglycerol. Fifth, CDP-diacylglycerol--glycerol-3-phosphate 3-phosphatidyltransferase synthesizes phosphatidylglycerophosphate (PGP). Sixth, phosphatidylglycerophosphatase and protein-tyrosine phosphatase dephosphorylates PGP to form phosphatidylglycerol (PG). Last, cardiolipin synthase catalyzes the synthesis of cardiolipin by transferring a phosphatidyl group from a second CDP-diacylglycerol to PG. It requires a divalent metal cation cofactor.

## References
PMID 3027100, PMID 3755721, PMID 3015943, PMID 1721057, PMID 16682971, PMID 16141072